Pantothenate and CoA biosynthesis in Pseudomonas aeruginosa PAO1
Subsystem of iPae_1146_medium (maxm4/paSAmcs), a genome-scale metabolic model of Pseudomonas aeruginosa PAO1. It holds 14 reactions and 13 genes.

reaction | equation | compartment | EC | gene rule | PMID
DPR: 2-dehydropantoate 2-reductase | NADP + Pantoate <=> H+ + NADPH + 2-Dehydropantoate | cytoplasm | 1.1.1.169 | panE | -
ECM31: 3-methyl-2-oxobutanoate hydroxymethyltransferase | H2O + 5-10-Methylenetetrahydrofolate + 3-Methyl-2-oxobutanoate <=> Tetrahydrofolate + 2-Dehydropantoate | cytoplasm | 2.1.2.11 | panB | -
AHAI: acetohydroxy acid isomeroreductase | H+ + NADPH + ALCTT <=> NADP + 2,3-Dihydroxy-isovalerate | cytoplasm | 1.1.1.86 | ilvC | -
DHAD1: dihydroxy-acid dehydratase (2,3-dihydroxy-3-methylbutanoate) | 2,3-Dihydroxy-isovalerate => H2O + 3-Methyl-2-oxobutanoate | cytoplasm | 4.2.1.9 | ilvD | -
ACLS: acetolactate synthase (Also catalyzes ACHBS) | CO2 + ALCTT <=> H+ + 2 Pyruvate | cytoplasm | 2.2.1.6 | ilvH and ilvI | -
DHAD3: dihydroxy-acid dehydratase (2,3-dihydroxy-3-methylpentanoate) | 2,3-Dihydroxy-3-methylvalerate => H2O + (R)-2-Oxo-3-methylpentanoate | cytoplasm | - | ilvD | -
DHPM1: dihydropyrimidinase | H2O + Hydrouracil => H+ + 3-Ureidopropanoate | cytoplasm | 3.5.2.2 | dht | -
ACPS1: acyl-carrier protein synthase | CoA + apo-ACP <=> ACP + Adenosine 3-5-bisphosphate | cytoplasm | 2.7.8.7 | pcpS | -
PANTS: pantothenate synthase | ATP + Pantoate + beta-Alanine => PPi + AMP + PAN | cytoplasm | 6.3.2.1 | panC | -
PNTK: pantothenate kinase | ATP + PAN <=> ADP + 4-phosphopantothenate | cytoplasm | 2.7.1.33 | PA4279 | -
PPNCL2: phosphopantothenate-cysteine ligase | L-Cysteine + CTP + 4-phosphopantothenate => PPi + CMP + (R)-4'-Phosphopantothenoyl-L-cysteine | cytoplasm | 6.3.2.5 | coaC | -
PPCDC: phosphopantothenoylcysteine decarboxylase | H+ + (R)-4'-Phosphopantothenoyl-L-cysteine => CO2 + Phosphopantetheine | cytoplasm | 4.1.1.36 | coaC | -
PTPAT: pantetheine-phosphate adenylyltransferase | ATP + Phosphopantetheine <=> PPi + Dephospho-CoA | cytoplasm | 2.7.7.3 | coaD | -
DPCOAK: dephospho-CoA kinase | ATP + Dephospho-CoA => CoA + ADP | cytoplasm | 2.7.1.24 | coaE | -